MEint11576 (celawson87/reverseEcology): Porphyrin and chlorophyll metabolism
Organism: an organism or community that the file does not name
4 reactions and 4 genes.
The model file names no subsystems; reactions are grouped by the subsystem or pathway that their identifiers have in BiGG, VMH, KEGG or MetaCyc, so a group may be only a fragment of its pathway.

1. Heme O synthase (rxn08707_c), EC 2.5.1.-
   H2O + Heme + Farnesyldiphosphate <-> PPi + hemeO  (cytosol)
   Genes: MEint11576_CDS_2558

2. Fe(II):oxygen oxidoreductase (rxn00056_c), EC 1.16.3.1
   O2 + 4 H+ + 4 Fe2+ <-> 2 H2O + 4 fe3  (cytosol)
   Genes: MEint11576_CDS_1399

3. L-Glutamate:tRNA(Glu) ligase (AMP-forming) (rxn06937_c), EC 6.1.1.17, 6.1.1.24
   ATP + L-Glutamate + H+ + tRNA-Glu -> PPi + AMP + L-Glutamyl-tRNA-Glu  (cytosol)
   Genes: MEint11576_CDS_1747

4. Coproporphyrinogen:oxygen oxidoreductase(decarboxylating) (rxn02303_c), EC 1.3.3.3
   O2 + 2 H+ + CoproporphyrinogenIII <-> 2 H2O + 2 CO2 + ProtoporphyrinogenIX  (cytosol)
   Genes: MEint11576_CDS_2418

Genes: MEint11576_CDS_2558, MEint11576_CDS_1399, MEint11576_CDS_1747, MEint11576_CDS_2418